nanno_CCMP537_no_underscores (svooss/iSO1949_N_oceanica-GEM): Transport, Golgi
Organism: an organism or community that the file does not name
7 reactions and 1 gene.

- trans-4-Hydroxy-L-proline (protein-linked) [cytoplasm] <=> trans-4-Hydroxy-L-proline (protein-linked) [Golgi]. protein-linked hydroxyproline transport (Golgi), no gene assigned.
- S-Adenosyl-L-homocysteine [cytoplasm] <=> S-Adenosyl-L-homocysteine [Golgi]. S-Adenosylhomocysteine transport, Golgi, no gene assigned.
- S-Adenosyl-L-methionine [cytoplasm] <=> S-Adenosyl-L-methionine [Golgi]. S-Adenosyl-L-methionine transport (Golgi), no gene assigned.
- H+ [Golgi] <=> H+ [cytoplasm]. proton transport, Golgi, no gene assigned.
- UDP-L-arabinose [cytoplasm] <=> UDP-L-arabinose [Golgi]. UDP-arabinose transport (Golgi), no gene assigned.
- UDP-galactose [cytoplasm] <=> UDP-galactose [Golgi]. UDP-galactose transporter, Golgi, encoded by evm.model.NODE_11837_length_92417_cov_28.714565.23.
- H+ [cytoplasm] + UDP [cytoplasm] <=> UDP [Golgi]. udp intracellular transport, golgi, no gene assigned.